Lipids in an organism or community that the file does not name
Subsystem of NT5052 (franciscozorrilla/melanie_screen_GEMs), a genome-scale metabolic model of an organism or community that the file does not name. It holds 3 reactions and 5 genes.
The model file names no subsystems; reactions are grouped by the subsystem or pathway that their identifiers have in BiGG, VMH, KEGG or MetaCyc, so a group may be only a fragment of its pathway.

1. Acetyl CoA C acyltransferase  decanoyl CoA, EC 2.3.1.16
   Acetyl-CoA + Decanoyl CoA <-> 3-Oxododecanoyl-CoA + CoA  (cytosol)

2. Acyl CoA dehydrogenase  decanoyl CoA, EC 1.1.1, 1.3.99.3
   NAD+ + Decanoyl CoA <-> Trans-Dec-2-enoyl-CoA + H+ + NADH  (cytosol)
   Genes: NZ_JADNLF010000006_1_28

3. B-ketoacyl synthetase (n-C14:0), EC 2.3.1.41
   Acetyl-CoA + 17 H+ + 6 Malonyl-CoA + 12 NADPH -> 6 CO2 + 7 CoA + 5 H2O + 12 NADP+ + Tetradecanoate (n-C14:0)  (cytosol)
   Genes: (NZ_JADNLF010000002_1_3 and NZ_JADNLF010000005_1_185) or (NZ_JADNLF010000003_1_102 and NZ_JADNLF010000005_1_185 and NZ_JADNLF010000016_1_9) or (NZ_JADNLF010000002_1_3 and NZ_JADNLF010000003_1_102 and NZ_JADNLF010000005_1_185 and NZ_JADNLF010000016_1_9)